Enterobacter-Hormaechei (paromita98/RECONSTRUCTION-OF-GENOME-SCALE-METABOLIC-MODEL): glutaminyl-tRNAgln biosynthesis via transamidation
Organism: Enterobacter hormaechei
3 reactions and 2 genes.

reaction | equation | compartment | EC | gene rule | PMID
rxn00189_c0: L-Glutamine amidohydrolase | H2O + L-Glutamine → NH3 + L-Glutamate | cytosol | 3.5.1.38, 3.5.1.2 | NZ_CP035385_1_3058313_3058900 | -
rxn06937_c0: L-Glutamate:tRNA(Glu) ligase (AMP-forming) | ATP + L-Glutamate + tRNA-Glu → PPi + H+ + AMP + L-Glutamyl-tRNA-Glu | cytosol | 6.1.1.17 | NZ_CP035385_1_3363552_3362140 | -
rxn01153_c0: D-Glutamine amidohydrolase | H2O + D-Glutamine → NH3 + D-Glutamate | cytosol | 3.5.1.38, 3.5.1.2 | NZ_CP035385_1_3058313_3058900 | -